Reactions with no subsystem in Lactobacillus amylovorus GRL 1112 (part 1 of 2)
Subsystem of Lactobacillus amylovorus GRL 1112 (Tjmoutinho/Lactobacillus), a genome-scale metabolic model of Lactobacillus amylovorus GRL 1112. It holds 256 reactions and 187 genes.

reaction | equation | compartment | EC | gene rule | PMID
rxn00390_c: N-Acyl-L-aspartate amidohydrolase | H2O + N-Acyl-L-aspartate ⇌ L-Aspartate + Carboxylic acid | cytosol | 3.5.1.15 | 695560_._3_._peg_._1611 or 695560_._3_._peg_._1612 or 695560_._3_._peg_._1791 | -
rxn12637_c: aminopeptidase | H2O + gly-asp-L ⇌ Glycine + L-Aspartate | cytosol | 3.4.13.18 | 695560_._3_._peg_._641 or 695560_._3_._peg_._1481 | -
rxn12846_c: Gly-Phe aminopeptidase | H2O + Gly-Phe ⇌ Glycine + L-Phenylalanine | cytosol | 3.4.11.2 | 695560_._3_._peg_._641 or 695560_._3_._peg_._1481 | -
rxn12641_c: aminopeptidase | H2O + L-alanylglycine ⇌ Glycine + L-Alanine | cytosol | 3.4.13.18 | 695560_._3_._peg_._641 or 695560_._3_._peg_._1481 | -
rxn12847_c: Gly-Try aminopeptidase | H2O + Gly-Tyr ⇌ Glycine + L-Tyrosine | cytosol | 3.4.11.2 | 695560_._3_._peg_._641 or 695560_._3_._peg_._1481 | -
rxn12646_c: aminopeptidase | H2O + Gly-Gln ⇌ Glycine + L-Glutamine | cytosol | 3.4.13.18 | 695560_._3_._peg_._641 or 695560_._3_._peg_._1481 | -
rxn12844_c: Gly-Cys aminopeptidase | H2O + Gly-Cys ⇌ Glycine + L-Cysteine | cytosol | 3.4.11.2 | 695560_._3_._peg_._641 or 695560_._3_._peg_._1481 | -
rxn12634_c: methionyl aminopeptidase | H2O + gly-glu-L ⇌ L-Glutamate + Glycine | cytosol | - | 695560_._3_._peg_._641 or 695560_._3_._peg_._1481 | -
rxn01210_c: 10-Formyltetrahydrofolate:L-glutamate ligase (ADP-forming) | ATP + L-Glutamate + 10-Formyltetrahydrofolate → ADP + Phosphate + H+ + 10-Formyl-THF-L-glutamate | cytosol | 6.3.2.12, 6.3.2.17 | 695560_._3_._peg_._830 and 695560_._3_._peg_._830 | -
rxn12640_c: methionyl aminopeptidase | H2O + ala-L-glu-L ⇌ L-Glutamate + L-Alanine | cytosol | - | 695560_._3_._peg_._641 or 695560_._3_._peg_._1481 | -
rxn02339_c: 4-Hydroxy-L-glutamate:2-oxoglutarate aminotransferase | 2-Oxoglutarate + 4-Hydroxy-L-glutamate ⇌ L-Glutamate + 4-Hydroxy-2-oxoglutarate | cytosol | 2.6.1.23 | 695560_._3_._peg_._786 | -
rxn00181_c: ATP:L-glutamate 1-phosphotransferase | ATP + L-Glutamate + H+ ⇌ ADP + L-Glutamyl 1-phosphate | cytosol | 2.7.2.13 | 695560_._3_._peg_._718 | -
bio1: GramPositiveBiomass auto biomass | 41.2914 ATP + 0.00793966 NAD + 0.00793966 NADP + 0.00793966 CoA + 0.00793966 FAD + 0.00793966 Pyridoxal phosphate + 0.00793966 S-Adenosyl-L-methionine + 0.261005 L-Glutamate + 0.00793966 Heme + 0.00793966 Mn2+ + 0.409331 Glycine + 0.00793966 Zn2+ + 0.267561 L-Alanine + 0.0424026 GTP + 0.323695 L-Lysine + 0.148326 L-Aspartate + 0.00793966 GSH + 0.00793966 Sulfate + 0.193398 L-Arginine + 0.0261242 CTP + 0.261005 L-Glutamine + 0.216753 L-Serine + 0.00793966 TPP + 0.00793966 Cu2+ + 0.113498 L-Methionine + 0.0282247 UTP + 0.00793966 Ca2+ + 0.0544956 L-Tryptophan + 0.176189 L-Phenylalanine + 41.257 H+ + 0.11104 L-Tyrosine + 0.056954 L-Cysteine + 0.00793966 Tetrahydrofolate + 0.00793966 Cl- + 0.34746 L-Leucine + 0.0166098 dATP + 0.00793966 Putrescine + 0.0819482 L-Histidine + 0.161028 L-Proline + 0.148326 L-Asparagine + 0.00793966 Co2+ + 0.307716 L-Valine + 0.186842 L-Threonine + 0.00793966 Calomide + 0.00793966 10-Formyltetrahydrofolate + 0.00793966 K+ + 0.00793966 Riboflavin + 0.0102669 dGTP + 0.00793966 Mg + 0.00793966 Spermidine + 0.270429 L-Isoleucine + 0.00793966 5-Methyltetrahydrofolate + 0.0102669 dCTP + 0.0166098 TTP + 0.00793966 Siroheme + 0.00180606 Bactoprenyl diphosphate + 0.00793966 Fe2+ + 0.00793966 fe3 + 0.00180606 tcam + 0.00793966 ACP + 0.00793966 2-Demethylmenaquinone 8 + 0.00793966 Menaquinone 8 + 0.00858713 phosphatidylethanolamine dioctadecanoyl + 0.00858713 Phosphatidylglycerol dioctadecanoyl + 0.00793966 Ubiquinone-8 + 0.00180606 Peptidoglycan polymer (n subunits) + 0.00180606 glycerol teichoic acid (n=45), linked, unsubstituted + 0.00180606 glycerol teichoic acid (n=45), linked, D-ala substituted + 0.00180606 glycerol teichoic acid (n=45), linked, glucose substituted + 0.00858713 Diisoheptadecanoylphosphatidylethanolamine + 0.00858713 Dianteisoheptadecanoylphosphatidylethanolamine + 0.00858713 Diisoheptadecanoylphosphatidylglycerol + 0.00858713 Dianteisoheptadecanoylphosphatidylglycerol + 0.00180606 Stearoyllipoteichoic acid (n=24), linked, unsubstituted + 0.00180606 Isoheptadecanoyllipoteichoic acid (n=24), linked, unsubstituted + 0.00180606 Anteisoheptadecanoyllipoteichoic acid (n=24), linked, unsubstituted + 0.00180606 Stearoyllipoteichoic acid (n=24), linked, glucose substituted + 0.00180606 Isoheptadecanoyllipoteichoic acid (n=24), linked, glucose substituted + 0.00180606 Anteisoheptadecanoyllipoteichoic acid (n=24), linked, glucose substituted + 0.00180606 Stearoyllipoteichoic acid (n=24), linked, N-acetyl-D-glucosamine + 0.00180606 Isoheptadecanoyllipoteichoic acid (n=24), linked, N-acetyl-D-glucosamine + 0.00180606 Anteisoheptadecanoyllipoteichoic acid (n=24), linked, N-acetyl-D-glucosamine + 0.00180606 Stearoyllipoteichoic acid (n=24), linked, D-alanine substituted + 0.00180606 Isoheptadecanoyllipoteichoic acid (n=24), linked, D-alanine substituted + 0.00180606 Anteisoheptadecanoyllipoteichoic acid (n=24), linked, D-alanine substituted + 0.00858713 Stearoylcardiolipin (B. subtilis) + 0.00858713 Isoheptadecanoylcardiolipin (B. subtilis) + 0.00858713 Anteisoheptadecanoylcardiolipin (B. subtilis) + Protein biosynthesis + DNA replication + RNA transcription → 45.354 H2O + 41.257 ADP + 41.2491 Phosphate + 0.1849 PPi + 0.00793966 Dimethylbenzimidazole + 0.00793966 Cobinamide + Biomass + 0.00793966 apo-ACP + 0.00722423 Peptidoglycan polymer (n-1 subunits) | cytosol | - | - | -
rxn10199_c: Peptidoglycan subunit synthesis | Undecaprenyl-diphospho-N-acetylmuramoyl--N-acetylglucosamine-L-ala-D-glu-meso-2-6-diaminopimeloyl-D-ala-D-ala + Peptidoglycan polymer (n-1 subunits) ⇌ Bactoprenyl diphosphate + Peptidoglycan polymer (n subunits) | cytosol | - | 695560_._3_._peg_._1282 or 695560_._3_._peg_._1761 | -
rxn10196_c: Teichoic acid (D-alanine substituted) export | Prenol-45n teichoic acid-alanine substituted + Peptidoglycan polymer (n-1 subunits) → H+ + Undecaprenylphosphate + glycerol teichoic acid (n=45), linked, D-ala substituted | cytosol | 3.6.3.40 | - | -
rxn10195_c: Teichoic acid (glucose substituted) export | Prenol-45n teichoic acid-glucose substituted + Peptidoglycan polymer (n-1 subunits) → H+ + Undecaprenylphosphate + glycerol teichoic acid (n=45), linked, glucose substituted | cytosol | 3.6.3.40 | - | -
rxn10194_c: Teichoic acid (unsubstituted) export | Prenol-45n teichoic acid + Peptidoglycan polymer (n-1 subunits) → H+ + Undecaprenylphosphate + glycerol teichoic acid (n=45), linked, unsubstituted | cytosol | 3.6.3.40 | - | -
rxn12644_c: methionyl aminopeptidase | H2O + ala-L-Thr-L ⇌ L-Alanine + L-Threonine | cytosol | - | 695560_._3_._peg_._641 or 695560_._3_._peg_._1481 | -
rxn12639_c: aminopeptidase | H2O + Ala-Gln ⇌ L-Alanine + L-Glutamine | cytosol | 3.4.13.18 | 695560_._3_._peg_._641 or 695560_._3_._peg_._1481 | -
rxn12633_c: aminopeptidase | H2O + ala-L-asp-L ⇌ L-Alanine + L-Aspartate | cytosol | 3.4.13.18 | 695560_._3_._peg_._641 or 695560_._3_._peg_._1481 | -
rxn12642_c: aminopeptidase | H2O + Ala-His ⇌ L-Alanine + L-Histidine | cytosol | 3.4.13.18 | 695560_._3_._peg_._641 or 695560_._3_._peg_._1481 | -
rxn12636_c: methionyl aminopeptidase | H2O + H+ + met-L-ala-L ⇌ L-Alanine + L-Methionine | cytosol | - | 695560_._3_._peg_._641 or 695560_._3_._peg_._1481 | -
rxn12635_c: aminopeptidase | H2O + Gly-Met ⇌ Glycine + L-Methionine | cytosol | 3.4.13.18 | 695560_._3_._peg_._641 or 695560_._3_._peg_._1481 | -
rxn12845_c: Gly-Leu aminopeptidase | H2O + Gly-Leu ⇌ Glycine + L-Leucine | cytosol | 3.4.11.2 | 695560_._3_._peg_._641 or 695560_._3_._peg_._1481 | -
rxn03094_c: Glycodeoxycholate amidohydrolase | H2O + Glycodeoxycholate ⇌ Glycine + Deoxycholate | cytosol | 3.5.1.24 | 695560_._3_._peg_._566 | -
rxn12645_c: methionyl aminopeptidase | H2O + gly-asn-L ⇌ Glycine + L-Asparagine | cytosol | - | 695560_._3_._peg_._641 or 695560_._3_._peg_._1481 | -
rxn03095_c: Taurodeoxycholate amidohydrolase | H2O + Taurodeoxycholate ⇌ Taurine + Deoxycholate | cytosol | 3.5.1.24 | 695560_._3_._peg_._566 | -
rxn09310_c: thiazole phosphate synthesis | ATP + L-Tyrosine + L-Cysteine + 1-deoxy-D-xylulose5-phosphate → H2O + CO2 + PPi + AMP + L-Alanine + 2 H+ + 4-Methyl-5--2-phosphoethyl-thiazole + 4-Hydroxy-benzylalcohol | cytosol | - | 695560_._3_._peg_._858 | -
rxn06062_c: O-Acylcarnitine acylhydrolase | H2O + O-Acylcarnitine ⇌ Carboxylic acid + H+ + Carnitine | cytosol | 3.1.1.28 | 695560_._3_._peg_._672 | -
rxn07056_c: rxn07056 | H2O + Amide ⇌ NH3 + Carboxylic acid | cytosol | 3.5.1.1, 3.5.1.12, 3.5.1.19 | 695560_._3_._peg_._1204 or 695560_._3_._peg_._936 | -
rxn10297_c: isohexadecanoyl-lipoteichoic acid synthesis (n=24), linked, unsubstituted | 24 CDPglycerol + Diglucosyl-1,2 diisohexadecanoylglycerol ⇌ 24 CMP + 24 H+ + Isohexadecanoyllipoteichoic acid (n=24), linked, unsubstituted | cytosol | 2.7.8.12 | 695560_._3_._peg_._562 | -
rxn10324_c: isohexadecanoyl-lipoteichoic acid synthesis (n=24), unlinked, D-alanine substituted | 24 ATP + 24 D-Alanine + Isohexadecanoyllipoteichoic acid (n=24), linked, unsubstituted → 24 PPi + 24 AMP + 48 H+ + Isohexadecanoyllipoteichoic acid (n=24), linked, D-alanine substituted | cytosol | - | 695560_._3_._peg_._2063 | -
rxn10306_c: isohexadecanoyl-lipoteichoic acid synthesis (n=24), linked, glucose substituted | 24 UDP-glucose + Isohexadecanoyllipoteichoic acid (n=24), linked, unsubstituted ⇌ 24 UDP + Isohexadecanoyllipoteichoic acid (n=24), linked, glucose substituted | cytosol | 2.4.1.52 | 695560_._3_._peg_._558 | -
rxn13783_c: DNA replication | → DNA replication | cytosol | - | (695560_._3_._peg_._1824 or 695560_._3_._peg_._995) and 695560_._3_._peg_._1 and 695560_._3_._peg_._1001 and 695560_._3_._peg_._1002 and 695560_._3_._peg_._1009 and 695560_._3_._peg_._1020 and 695560_._3_._peg_._1234 and 695560_._3_._peg_._1235 and 695560_._3_._peg_._1444 and 695560_._3_._peg_._1466 and 695560_._3_._peg_._1696 and 695560_._3_._peg_._2 and 695560_._3_._peg_._390 and 695560_._3_._peg_._397 and 695560_._3_._peg_._5 and 695560_._3_._peg_._567 and 695560_._3_._peg_._6 and 695560_._3_._peg_._8 and 695560_._3_._peg_._877 | -
rxn03046_c: ATP:guanidinoethyyl-methyl-phosphate phosphotransferase | ATP + Guanidinoethyl methyl phosphate ⇌ ADP + H+ + N'-Phosphoguanidinoethyl methyl phosphate | cytosol | 2.7.3.7 | 695560_._3_._peg_._1176 | -
rxn00771_c: ATP:D-ribose-5-phosphate 1-phosphotransferase | ATP + H+ + ribose-5-phosphate ⇌ ADP + Ribose 1,5-bisphosphate | cytosol | 2.7.1.18 | 695560_._3_._peg_._797 | -
rxn10225_c: isohexadecanoyl-phosphatidate cytidylyltransferase | CTP + 1,2-diisohexadecanoyl-sn-glycerol 3-phosphate ⇌ PPi + H+ + CDP-1,2-diisohexadecanoylglycerol | cytosol | 2.7.7.41 | 695560_._3_._peg_._1410 | -
rxn10264_c: isohexadecanoyl-CDPdiacylglycerol:sn-glycerol-3-phosphate 3-phosphatidyltransferase | Glycerol-3-phosphate + CDP-1,2-diisohexadecanoylglycerol ⇌ CMP + Diisohexadecanoylphosphatidylglycerophosphate | cytosol | 2.7.8.5 | 695560_._3_._peg_._683 | -
rxn03463_c: rxn03463 | CMP-N-acetylneuraminate + GT1a ⇌ CMP + H+ + GQ1 | cytosol | 2.4.99.8 | 695560_._3_._peg_._1474 | -
rxn03465_c: Acylneuraminyl hydrolase | Neu5Ac + GT1b ⇌ H2O + GQ1 | cytosol | 3.2.1.18 | 695560_._3_._peg_._930 | -
rxn00816_c: Lactose galactohydrolase | H2O + LACT ⇌ D-Glucose + Galactose | cytosol | 3.2.1.108, 3.2.1.23 | 695560_._3_._peg_._1649 or 695560_._3_._peg_._1646 or 695560_._3_._peg_._1650 or 695560_._3_._peg_._1646 | -
rxn08934_c: Maltodextrin glucosidase (maltopentaose) | H2O + Maltopentaose ⇌ D-Glucose + Maltotetraose | cytosol | - | 695560_._3_._peg_._2021 | -
rxn08935_c: Maltodextrin glucosidase (maltohexaose) | H2O + Maltohexaose ⇌ D-Glucose + Maltopentaose | cytosol | - | 695560_._3_._peg_._2021 | -
rxn08933_c: Maltodextrin glucosidase (maltotetraose) | H2O + Maltotetraose ⇌ D-Glucose + Amylotriose | cytosol | - | 695560_._3_._peg_._2021 | -
rxn00223_c: D-glucose aldose-ketose-isomerase | D-Glucose ⇌ D-Fructose | cytosol | 5.3.1.5 | 695560_._3_._peg_._793 | -
rxn00547_c: ATP:D-fructose 6-phosphotransferase | ATP + D-Fructose ⇌ ADP + H+ + D-fructose-6-phosphate | cytosol | 2.7.1.1, 2.7.1.4 | 695560_._3_._peg_._15 or 695560_._3_._peg_._19 | -
rxn00557_c: ITP:D-fructose-6-phosphate 1-phosphotransferase | ITP + D-fructose-6-phosphate ⇌ H+ + IDP + D-fructose-1,6-bisphosphate | cytosol | 2.7.1.11 | 695560_._3_._peg_._2085 or 695560_._3_._peg_._2086 | -
rxn00556_c: UTP:D-fructose-6-phosphate 1-phosphotransferase | UTP + D-fructose-6-phosphate ⇌ UDP + H+ + D-fructose-1,6-bisphosphate | cytosol | 2.7.1.11 | 695560_._3_._peg_._2085 or 695560_._3_._peg_._2086 | -
rxn04043_c: ADP:D-fructose-6-phosphate 1-phosphotransferase | ADP + D-fructose-6-phosphate ⇌ AMP + 2 H+ + D-fructose-1,6-bisphosphate | cytosol | 2.7.1.146 | 695560_._3_._peg_._613 | -
rxn00554_c: CTP:D-fructose-6-phosphate 1-phosphotransferase | CTP + D-fructose-6-phosphate ⇌ H+ + CDP + D-fructose-1,6-bisphosphate | cytosol | 2.7.1.11 | 695560_._3_._peg_._2085 or 695560_._3_._peg_._2086 | -
rxn00546_c: D-Mannitol-1-phosphate:NAD+ 5-oxidoreductase | NAD + D-mannitol-1-phosphate ⇌ NADH + H+ + D-fructose-6-phosphate | cytosol | 1.1.1.17 | 695560_._3_._peg_._491 or 695560_._3_._peg_._491 | -
rxn00559_c: D-mannose-6-phosphate aldose-ketose-isomerase | D-mannose-6-phosphate ⇌ D-fructose-6-phosphate | cytosol | 5.3.1.8 | 695560_._3_._peg_._787 | -
rxn00558_c: D-glucose-6-phosphate aldose-ketose-isomerase | D-glucose-6-phosphate ⇌ D-fructose-6-phosphate | cytosol | 5.3.1.9 | 695560_._3_._peg_._793 | -
rxn08936_c: Maltodextrin glucosidase (maltoheptaose) | H2O + Maltoheptaose ⇌ D-Glucose + Maltohexaose | cytosol | - | 695560_._3_._peg_._2021 | -
rxn09978_c: beta-glucosidase (methyl-alpha-D-glucoside) | H2O + alpha-Methyl-D-glucoside ⇌ D-Glucose + Methanol | cytosol | 3.2.1.21 | 695560_._3_._peg_._930 | -
rxn09979_c: beta-glucosidase | H2O + beta-Methylglucoside ⇌ D-Glucose + Methanol | cytosol | 3.2.1.21 | 695560_._3_._peg_._930 | -
rxn03462_c: Gal-beta1->3GalNAc-beta1->4Gal-beta1->4Glc-beta1->1'Cer galactohydrolase | H2O + GA1 ⇌ Galactose + GA2 | cytosol | 3.2.1.23 | 695560_._3_._peg_._1646 | -
rxn06752_c: rxn06752 | H2O + GM2 ⇌ Neu5Ac + GA2 | cytosol | 3.2.1.18 | 695560_._3_._peg_._930 | -
rxn06394_c: rxn06394 | Neu5Ac + LacCer ⇌ H2O + GM3 | cytosol | 3.2.1.18 | 695560_._3_._peg_._930 | -
rxn03467_c: rxn03467 | H2O + GT1b ⇌ Neu5Ac + GD1b | cytosol | 3.2.1.18 | 695560_._3_._peg_._930 | -
rxn06760_c: rxn06760 | Neu5Ac + GM1 ⇌ H2O + GD1a | cytosol | 3.2.1.18 | 695560_._3_._peg_._930 | -
rxn03185_c: rxn03185 | CMP-N-acetylneuraminate + GD1a ⇌ CMP + H+ + GT1b | cytosol | 2.4.99.8 | 695560_._3_._peg_._1474 | -
rxn06759_c: rxn06759 | CMP-N-acetylneuraminate + GM1 ⇌ CMP + H+ + GD1b | cytosol | 2.4.99.8 | 695560_._3_._peg_._1474 | -
rxn05814_c: ATP:nucleoside-phosphate phosphotransferase | ATP + Nucleoside phosphate ⇌ ADP + NDP | cytosol | 2.7.4.4 | 695560_._3_._peg_._1468 | -
rxn08308_c: CDP-diacylglycerol synthetase (n-C14:1) | CTP + 1,2-ditetradec-7-enoyl-sn-glycerol 3-phosphate ⇌ PPi + H+ + CDP-1,2-ditetradec-7-enoylglycerol | cytosol | 2.7.7.41 | 695560_._3_._peg_._1410 | -
rxn09110_c: Phosphatidylglycerol synthase (n-C14:1) | Glycerol-3-phosphate + CDP-1,2-ditetradec-7-enoylglycerol ⇌ CMP + Phosphatidylglycerophosphate ditetradec-7-enoyl | cytosol | 2.7.8.5 | 695560_._3_._peg_._683 | -
rxn05733_c: O3-acetyl-L-serine:thiosulfate 2-amino-2-carboxyethyltransferase (reducing, L-cysteine-forming) | H2S2O3 + O-Acetyl-L-serine + trdrd → Acetate + H+ + Sulfite + L-Cysteine + trdox | cytosol | 2.5.1.47, 2.5.1.49 | 695560_._3_._peg_._1376 or 695560_._3_._peg_._1377 | -
rxn08669_c: Glycerophosphodiester phosphodiesterase (Glycerophosphoglycerol) | H2O + Glycerophosphoglycerol ⇌ H+ + Glycerol-3-phosphate + Glycerol | cytosol | 3.1.4.46 | 695560_._3_._peg_._116 or 695560_._3_._peg_._459 or 695560_._3_._peg_._530 | -
rxn10262_c: isopentadecanoyl-CDPdiacylglycerol:sn-glycerol-3-phosphate 3-phosphatidyltransferase | Glycerol-3-phosphate + CDP-1,2-diisopentadecanoylglycerol ⇌ CMP + Diisopentadecanoylphosphatidylglycerophosphate | cytosol | 2.7.8.5 | 695560_._3_._peg_._683 | -
rxn10263_c: anteisopentadecanoyl-CDPdiacylglycerol:sn-glycerol-3-phosphate 3-phosphatidyltransferase | Glycerol-3-phosphate + CDP-1,2-dianteisopentadecanoylglycerol ⇌ CMP + Dianteisopentadecanoylphosphatidylglycerophosphate | cytosol | 2.7.8.5 | 695560_._3_._peg_._683 | -
rxn09111_c: Phosphatidylglycerol synthase (n-C16:0) | Glycerol-3-phosphate + CDP-1,2-dihexadecanoylglycerol ⇌ CMP + Phosphatidylglycerophosphate dihexadecanoyl | cytosol | 2.7.8.5 | 695560_._3_._peg_._683 | -
rxn09114_c: Phosphatidylglycerol synthase (n-C18:1) | Glycerol-3-phosphate + CDP-1,2-dioctadec-11-enoylglycerol ⇌ CMP + Phosphatidylglycerophosphate dioctadec-11-enoyl | cytosol | 2.7.8.5 | 695560_._3_._peg_._683 | -
rxn09113_c: Phosphatidylglycerol synthase (n-C18:0) | Glycerol-3-phosphate + CDP-1,2-dioctadecanoylglycerol ⇌ CMP + Phosphatidylglycerophosphate dioctadecanoyl | cytosol | 2.7.8.5 | 695560_._3_._peg_._683 | -
rxn10260_c: anteisoheptadecanoyl-CDPdiacylglycerol:sn-glycerol-3-phosphate 3-phosphatidyltransferase | Glycerol-3-phosphate + CDP-1,2-dianteisoheptadecanoylglycerol ⇌ CMP + Dianteisoheptadecanoylphosphatidylglycerophosphate | cytosol | 2.7.8.5 | 695560_._3_._peg_._683 | -
rxn10266_c: anteisoheptadecanoyl-Phosphatidylglycerophosphate phosphohydrolase | H2O + Dianteisoheptadecanoylphosphatidylglycerophosphate → Phosphate + H+ + Dianteisoheptadecanoylphosphatidylglycerol | cytosol | 3.1.3.27 | - | -
rxn10338_c: anteisoheptadecanoyl-cardiolipin synthase | 2 Dianteisoheptadecanoylphosphatidylglycerol → Glycerol + Anteisoheptadecanoylcardiolipin (B. subtilis) | cytosol | - | - | -
rxn09109_c: Phosphatidylglycerol synthase (n-C14:0) | Glycerol-3-phosphate + CDP-1,2-ditetradecanoylglycerol ⇌ CMP + Phosphatidylglycerophosphate ditetradecanoyl | cytosol | 2.7.8.5 | 695560_._3_._peg_._683 | -
rxn10259_c: isoheptadecanoyl-CDPdiacylglycerol:sn-glycerol-3-phosphate 3-phosphatidyltransferase | Glycerol-3-phosphate + CDP-1,2-diisoheptadecanoylglycerol ⇌ CMP + Diisoheptadecanoylphosphatidylglycerophosphate | cytosol | 2.7.8.5 | 695560_._3_._peg_._683 | -
rxn10265_c: isoheptadecanoyl-Phosphatidylglycerophosphate phosphohydrolase | H2O + Diisoheptadecanoylphosphatidylglycerophosphate → Phosphate + H+ + Diisoheptadecanoylphosphatidylglycerol | cytosol | 3.1.3.27 | - | -
rxn10337_c: isoheptadecanoyl-cardiolipin synthase | 2 Diisoheptadecanoylphosphatidylglycerol → Glycerol + Isoheptadecanoylcardiolipin (B. subtilis) | cytosol | - | - | -
rxn10261_c: isotetradecanoyl-CDPdiacylglycerol:sn-glycerol-3-phosphate 3-phosphatidyltransferase | Glycerol-3-phosphate + CDP-1,2-diisotetradecanoylglycerol ⇌ CMP + Diisotetradecanoylphosphatidylglycerophosphate | cytosol | 2.7.8.5 | 695560_._3_._peg_._683 | -
rxn09108_c: Phosphatidylglycerol synthase (n-C12:0) | Glycerol-3-phosphate + CDP-1,2-didodecanoylglycerol ⇌ CMP + Phosphatidylglycerophosphate didodecanoyl | cytosol | 2.7.8.5 | 695560_._3_._peg_._683 | -
rxn09112_c: Phosphatidylglycerol synthase (n-C16:1) | Glycerol-3-phosphate + CDP-1,2-dihexadec-9-enoylglycerol ⇌ CMP + Phosphatidylglycerophosphate dihexadec-9-enoyl | cytosol | 2.7.8.5 | 695560_._3_._peg_._683 | -
rxn10206_c: anteisoheptadecanoyl-glycerol-3-phosphate O-acyltransferase | Glycerol-3-phosphate + fa12coa → CoA + 1-anteisoheptadecanoyl-sn-glycerol 3-phosphate | cytosol | 2.3.1.15 | - | -
rxn10215_c: anteisoheptadecanoyl-1-acylglycerol-3-phosphate O-acyltransferase | fa12coa + 1-anteisoheptadecanoyl-sn-glycerol 3-phosphate → CoA + H+ + 1,2-dianteisoheptadecanoyl-sn-glycerol 3-phosphate | cytosol | 2.3.1.51 | - | -
rxn10221_c: anteisoheptadecanoyl-phosphatidate cytidylyltransferase | CTP + 1,2-dianteisoheptadecanoyl-sn-glycerol 3-phosphate ⇌ PPi + H+ + CDP-1,2-dianteisoheptadecanoylglycerol | cytosol | 2.7.7.41 | 695560_._3_._peg_._1410 | -
rxn10227_c: anteisoheptadecanoyl-CDPdiacylglycerol-serine O-phosphatidyltransferase | L-Serine + CDP-1,2-dianteisoheptadecanoylglycerol → CMP + 2 H+ + Dianteisoheptadecanoylphosphatidylserine | cytosol | 2.7.8.8 | - | -
rxn10233_c: anteisoheptadecanoyl-phosphatidylserine decarboxylase | 2 H+ + Dianteisoheptadecanoylphosphatidylserine → CO2 + Dianteisoheptadecanoylphosphatidylethanolamine | cytosol | 4.1.1.65 | - | -
rxn10239_c: anteisoheptadecanoyl-phosphatidic acid phosphatase | H2O + 1,2-dianteisoheptadecanoyl-sn-glycerol 3-phosphate → Phosphate + H+ + 1,2-Dianteisoheptadecanoyl-sn-glycerol | cytosol | 3.1.3.4 | - | -
rxn10284_c: anteisoheptadecanoyl-UDP-glucosyltransferase (monoglucosyl) | UDP-glucose + 1,2-Dianteisoheptadecanoyl-sn-glycerol → UDP + Monoglucosyl-1,2 dianteisoheptadecanoylglycerol | cytosol | - | - | -
rxn10275_c: anteisoheptadecanoyl-UDP-glucosyltransferase (diglucosyl) | UDP-glucose + Monoglucosyl-1,2 dianteisoheptadecanoylglycerol → UDP + Diglucosyl-1,2 dianteisoheptadecanoylglycerol | cytosol | - | - | -
rxn10293_c: anteisoheptadecanoyl-lipoteichoic acid synthesis (n=24), linked, unsubstituted | 24 CDPglycerol + Diglucosyl-1,2 dianteisoheptadecanoylglycerol ⇌ 24 CMP + 24 H+ + Anteisoheptadecanoyllipoteichoic acid (n=24), linked, unsubstituted | cytosol | 2.7.8.12 | 695560_._3_._peg_._562 | -
rxn10302_c: anteisoheptadecanoyl-lipoteichoic acid synthesis (n=24), linked, glucose substituted | 24 UDP-glucose + Anteisoheptadecanoyllipoteichoic acid (n=24), linked, unsubstituted ⇌ 24 UDP + Anteisoheptadecanoyllipoteichoic acid (n=24), linked, glucose substituted | cytosol | 2.4.1.52 | 695560_._3_._peg_._558 | -
rxn10320_c: anteisoheptadecanoyl-lipoteichoic acid synthesis (n=24), unlinked, D-alanine substituted | 24 ATP + 24 D-Alanine + Anteisoheptadecanoyllipoteichoic acid (n=24), linked, unsubstituted → 24 PPi + 24 AMP + 48 H+ + Anteisoheptadecanoyllipoteichoic acid (n=24), linked, D-alanine substituted | cytosol | - | 695560_._3_._peg_._2063 | -
rxn10311_c: anteisoheptadecanoyl-lipoteichoic acid synthesis (n=24), linked, N-acetylglucosamine substituted | 24 UDP-N-acetylglucosamine + Anteisoheptadecanoyllipoteichoic acid (n=24), linked, unsubstituted → 24 UDP + Anteisoheptadecanoyllipoteichoic acid (n=24), linked, N-acetyl-D-glucosamine | cytosol | 2.7.8.- | - | -
rxn08822_c: Lysophospholipase L2 (2-acylglycerophosphotidate, n-C18:0) | 2 H+ + Glycerol-3-phosphate + ocdca → H2O + 2-octadecanoyl-sn-glycerol 3-phosphate | cytosol | 3.1.1.5 | - | -
rxn09128_c: Phospholipase A1 (phosphatidate, n-C18:0) (periplasm) | H+ + ocdca + 2-octadecanoyl-sn-glycerol 3-phosphate → H2O + 1,2-dioctadecanoyl-sn-glycerol 3-phosphate | cytosol | 3.1.1.32 | - | -
rxn08311_c: CDP-diacylglycerol synthetase (n-C18:0) | CTP + 1,2-dioctadecanoyl-sn-glycerol 3-phosphate ⇌ PPi + H+ + CDP-1,2-dioctadecanoylglycerol | cytosol | 2.7.7.41 | 695560_._3_._peg_._1410 | -
rxn09210_c: Phosphatidylserine syntase (n-C18:0) | L-Serine + CDP-1,2-dioctadecanoylglycerol → CMP + 2 H+ + phosphatidylserine dioctadecanoyl | cytosol | 2.7.8.8 | - | -
rxn09202_c: Phosphatidylserine decarboxylase (n-C18:0) | 2 H+ + phosphatidylserine dioctadecanoyl → CO2 + phosphatidylethanolamine dioctadecanoyl | cytosol | 4.1.1.65 | - | -
rxn09067_c: Phosphatidate phosphatase (n-C18:0) | H2O + 1,2-dioctadecanoyl-sn-glycerol 3-phosphate → Phosphate + H+ + 1,2-Diacyl-sn-glycerol dioctadecanoyl | cytosol | 3.1.3.4 | - | -
rxn10282_c: stearoyl-UDP-glucosyltransferase (monoglucosyl) | UDP-glucose + 1,2-Diacyl-sn-glycerol dioctadecanoyl → UDP + Monoglucosyl-1,2 distearoylglycerol | cytosol | - | - | -
rxn10273_c: stearoyl-UDP-glucosyltransferase (diglucosyl) | UDP-glucose + Monoglucosyl-1,2 distearoylglycerol → UDP + Diglucosyl-1,2 distearoylglycerol | cytosol | - | - | -
rxn10291_c: stearoyl-lipoteichoic acid synthesis (n=24), linked, unsubstituted | 24 CDPglycerol + Diglucosyl-1,2 distearoylglycerol ⇌ 24 CMP + 24 H+ + Stearoyllipoteichoic acid (n=24), linked, unsubstituted | cytosol | 2.7.8.12 | 695560_._3_._peg_._562 | -
rxn10300_c: stearoyl-lipoteichoic acid synthesis (n=24), linked, glucose substituted | 24 UDP-glucose + Stearoyllipoteichoic acid (n=24), linked, unsubstituted ⇌ 24 UDP + Stearoyllipoteichoic acid (n=24), linked, glucose substituted | cytosol | 2.4.1.52 | 695560_._3_._peg_._558 | -
rxn10318_c: stearoyl-lipoteichoic acid synthesis (n=24), unlinked, D-alanine substituted | 24 ATP + 24 D-Alanine + Stearoyllipoteichoic acid (n=24), linked, unsubstituted → 24 PPi + 24 AMP + 48 H+ + Stearoyllipoteichoic acid (n=24), linked, D-alanine substituted | cytosol | - | 695560_._3_._peg_._2063 | -
rxn10309_c: stearoyl-lipoteichoic acid synthesis (n=24), linked, N-acetylglucosamine substituted | 24 UDP-N-acetylglucosamine + Stearoyllipoteichoic acid (n=24), linked, unsubstituted → 24 UDP + Stearoyllipoteichoic acid (n=24), linked, N-acetyl-D-glucosamine | cytosol | 2.7.8.- | - | -
rxn10205_c: isoheptadecanoyl-glycerol-3-phosphate O-acyltransferase | Glycerol-3-phosphate + fa11coa → CoA + 1-isoheptadecanoyl-sn-glycerol 3-phosphate | cytosol | 2.3.1.15 | - | -
rxn10214_c: isoheptadecanoyl-1-acylglycerol-3-phosphate O-acyltransferase | fa11coa + 1-isoheptadecanoyl-sn-glycerol 3-phosphate → CoA + H+ + 1,2-diisoheptadecanoyl-sn-glycerol 3-phosphate | cytosol | 2.3.1.51 | - | -
rxn10220_c: isoheptadecanoyl-phosphatidate cytidylyltransferase | CTP + 1,2-diisoheptadecanoyl-sn-glycerol 3-phosphate ⇌ PPi + H+ + CDP-1,2-diisoheptadecanoylglycerol | cytosol | 2.7.7.41 | 695560_._3_._peg_._1410 | -
rxn10226_c: isoheptadecanoyl-CDPdiacylglycerol-serine O-phosphatidyltransferase | L-Serine + CDP-1,2-diisoheptadecanoylglycerol → CMP + 2 H+ + Diisoheptadecanoylphosphatidylserine | cytosol | 2.7.8.8 | - | -
rxn10232_c: isoheptadecanoyl-phosphatidylserine decarboxylase | 2 H+ + Diisoheptadecanoylphosphatidylserine → CO2 + Diisoheptadecanoylphosphatidylethanolamine | cytosol | 4.1.1.65 | - | -
rxn10238_c: isoheptadecanoyl-phosphatidic acid phosphatase | H2O + 1,2-diisoheptadecanoyl-sn-glycerol 3-phosphate → Phosphate + H+ + 1,2-Diisoheptadecanoyl-sn-glycerol | cytosol | 3.1.3.4 | - | -
rxn10283_c: isoheptadecanoyl-UDP-glucosyltransferase (monoglucosyl) | UDP-glucose + 1,2-Diisoheptadecanoyl-sn-glycerol → UDP + Monoglucosyl-1,2 diisoheptadecanoylglycerol | cytosol | - | - | -
rxn10274_c: isoheptadecanoyl-UDP-glucosyltransferase (diglucosyl) | UDP-glucose + Monoglucosyl-1,2 diisoheptadecanoylglycerol → UDP + Diglucosyl-1,2 diisoheptadecanoylglycerol | cytosol | - | - | -
rxn10292_c: isoheptadecanoyl-lipoteichoic acid synthesis (n=24), linked, unsubstituted | 24 CDPglycerol + Diglucosyl-1,2 diisoheptadecanoylglycerol ⇌ 24 CMP + 24 H+ + Isoheptadecanoyllipoteichoic acid (n=24), linked, unsubstituted | cytosol | 2.7.8.12 | 695560_._3_._peg_._562 | -
rxn10301_c: isoheptadecanoyl-lipoteichoic acid synthesis (n=24), linked, glucose substituted | 24 UDP-glucose + Isoheptadecanoyllipoteichoic acid (n=24), linked, unsubstituted ⇌ 24 UDP + Isoheptadecanoyllipoteichoic acid (n=24), linked, glucose substituted | cytosol | 2.4.1.52 | 695560_._3_._peg_._558 | -
rxn10319_c: isoheptadecanoyl-lipoteichoic acid synthesis (n=24), unlinked, D-alanine substituted | 24 ATP + 24 D-Alanine + Isoheptadecanoyllipoteichoic acid (n=24), linked, unsubstituted → 24 PPi + 24 AMP + 48 H+ + Isoheptadecanoyllipoteichoic acid (n=24), linked, D-alanine substituted | cytosol | - | 695560_._3_._peg_._2063 | -
rxn10310_c: isoheptadecanoyl-lipoteichoic acid synthesis (n=24), linked, N-acetylglucosamine substituted | 24 UDP-N-acetylglucosamine + Isoheptadecanoyllipoteichoic acid (n=24), linked, unsubstituted → 24 UDP + Isoheptadecanoyllipoteichoic acid (n=24), linked, N-acetyl-D-glucosamine | cytosol | 2.7.8.- | - | -
rxn08976_c: quinone reductase | NADH + H+ + 2-Demethylmenaquinone 8 → NAD + 2-Demethylmenaquinol 8 | cytosol | 1.6.5.2, 1.6.5.3 | 695560_._3_._peg_._1067 or 695560_._3_._peg_._1645 | -
rxn02687_c: rxn02687 | NAD + (R)-Mandelate ⇌ NADH + H+ + Benzoylformate | cytosol | 1.1.1.379, 1.2.1.- | 695560_._3_._peg_._896 | -
rxn03509_c: 2-Aryl-2-methylmalonate carboxy-lyase | H+ + 2-Aryl-2-methylmalonate ⇌ CO2 + 2-Arylpropionate | cytosol | 4.1.1.76 | 695560_._3_._peg_._407 | -
rxn02703_c: ATP:sedoheptulose 1-phosphotransferase | ATP + Volemulose ⇌ ADP + Sedoheptulose 1-phosphate | cytosol | 2.7.1.3 | 695560_._3_._peg_._1846 | -
rxn08521_c: reduced-riboflavin:NAD+ oxidoreductase | NADH + 2 H+ + Riboflavin ⇌ NAD + Reduced riboflavin | cytosol | 1.5.1.30, 1.5.1.41 | 695560_._3_._peg_._1477 | -
rxn10060_c: NAD kinase (dTTP) | NAD + TTP ⇌ NADP + H+ + dTDP | cytosol | 2.7.1.23 | 695560_._3_._peg_._1201 or 695560_._3_._peg_._668 | -
rxn12638_c: methionyl aminopeptidase | H2O + gly-pro-L → Glycine + L-Proline | cytosol | - | 695560_._3_._peg_._641 or 695560_._3_._peg_._1481 | -